Propanoate metabolism - Pseudarthrobacter sp. L1SW
KEGG pathway psls00640
Organism: Pseudarthrobacter sp. L1SW (Prokaryotes > Bacteria > Actinomycetota > Pseudarthrobacter)
Projected from a reference pathway through KEGG orthologs, so not all of it need apply to this organism.
Only part of this genome's gene assignments is listed here.
Class: Metabolism > Carbohydrate metabolism

Reactions:
- Propanoyl-CoA <=> Propenoyl-CoA. Propanoyl-CoA + Oxygen <=> Propenoyl-CoA + Hydrogen peroxide (R12356, EC 1.3.3.6). Catalysed by acyl-CoA oxidase: KTR40_09155.
- Propenoyl-CoA <=> 3-Hydroxypropionyl-CoA. 3-Hydroxypropionyl-CoA <=> Propenoyl-CoA + H2O (R03045, EC 4.2.1.17). Catalysed by enoyl-CoA hydratase: KTR40_02605.
- 3-Oxopropanoate => Acetyl-CoA. 3-Oxopropanoate + CoA + NAD+ <=> Acetyl-CoA + CO2 + NADH + H+ (R00705, EC 1.2.1.18, 1.2.1.27). Catalysed by malonate-semialdehyde dehydrogenase (acetylating) / methylmalonate-semialdehyde dehydrogenase: KTR40_02590, KTR40_06385.
- 3-Oxopropanoate => Acetyl-CoA. 3-Oxopropanoate + CoA + NADP+ <=> Acetyl-CoA + CO2 + NADPH + H+ (R00706, EC 1.2.1.18). Catalysed by malonate-semialdehyde dehydrogenase (acetylating) / methylmalonate-semialdehyde dehydrogenase: KTR40_02590, KTR40_06385.
- Propanoyl-CoA => (S)-Methylmalonyl-CoA. ATP + Propanoyl-CoA + HCO3- <=> ADP + Orthophosphate + (S)-Methylmalonyl-CoA (R01859, EC 6.4.1.3). Catalysed by acetyl-CoA/propionyl-CoA/long-chain acyl-CoA carboxylase, biotin carboxylase, biotin carboxyl carrier protein: KTR40_00945, KTR40_06135; propionyl-CoA/long-chain acyl-CoA carboxylase carboxyl transferase subunit: KTR40_06175.
- Oxaloacetate + Propanoyl-CoA <=> 2-Methylcitrate. 2-Methylcitrate + CoA <=> Propanoyl-CoA + Oxaloacetate + H2O (R00931, EC 2.3.3.5). Catalysed by 2-methylcitrate synthase: KTR40_07275.
- 2-Methylcitrate => (Z)-But-2-ene-1,2,3-tricarboxylate. 2-Methylcitrate <=> (Z)-But-2-ene-1,2,3-tricarboxylate + H2O (R04424, EC 4.2.1.79). Catalysed by 2-methylcitrate dehydratase: KTR40_07285.
- (Z)-But-2-ene-1,2,3-tricarboxylate <=> (2S,3R)-3-Hydroxybutane-1,2,3-tricarboxylate. (2S,3R)-3-Hydroxybutane-1,2,3-tricarboxylate <=> (Z)-But-2-ene-1,2,3-tricarboxylate + H2O (R04425, EC 4.2.1.99). Catalysed by aconitate hydratase A / 2-methylisocitrate dehydratase: KTR40_07870.
- (2S,3R)-3-Hydroxybutane-1,2,3-tricarboxylate <=> Succinate. (2S,3R)-3-Hydroxybutane-1,2,3-tricarboxylate <=> Pyruvate + Succinate (R00409, EC 4.1.3.30). Catalysed by isocitrate/methylisocitrate lyase: aceA (KTR40_02975); methylisocitrate lyase: prpB (KTR40_07280).
- Propanoyl-CoA <=> Propionyladenylate. Propionyladenylate + CoA <=> AMP + Propanoyl-CoA (R00926, EC 6.2.1.1, 6.2.1.17). Catalysed by acetyl-CoA synthetase: acsA (KTR40_00355), acs (KTR40_15460); propionyl-CoA synthetase: KTR40_07295.
- Propionyladenylate <=> Propanoate. ATP + Propanoate <=> Diphosphate + Propionyladenylate (R01354, EC 6.2.1.1, 6.2.1.17). Catalysed by acetyl-CoA synthetase: acsA, acs; propionyl-CoA synthetase: KTR40_07295.
- Propanoyl phosphate <=> Propanoyl-CoA. Propanoyl-CoA + Orthophosphate <=> Propanoyl phosphate + CoA (R00921, EC 2.3.1.8). Catalysed by phosphate acetyltransferase: pta (KTR40_14985).
- Thiamin diphosphate + 2-Oxobutanoate => 2-(alpha-Hydroxypropyl)thiamine diphosphate. 2-Oxobutanoate + Thiamin diphosphate <=> 2-(alpha-Hydroxypropyl)thiamine diphosphate + CO2 (R10996, EC 1.2.4.4). Catalysed by 2-oxoisovalerate dehydrogenase E1 component subunit alpha: pdhA (KTR40_06600), pdhA (KTR40_14400), pdhA (KTR40_18420); 2-oxoisovalerate dehydrogenase E1 component subunit beta: KTR40_06605, KTR40_14395, KTR40_18415.
- 2-(alpha-Hydroxypropyl)thiamine diphosphate + Enzyme N6-(lipoyl)lysine <=> Enzyme N6-(S-propyldihydrolipoyl)lysine + Thiamin diphosphate (R10997, EC 1.2.4.4). Catalysed by 2-oxoisovalerate dehydrogenase E1 component subunit alpha: pdhA; 2-oxoisovalerate dehydrogenase E1 component subunit beta: KTR40_06605, KTR40_14395, KTR40_18415.
- Enzyme N6-(S-propyldihydrolipoyl)lysine => Enzyme N6-(dihydrolipoyl)lysine + Propanoyl-CoA. Propanoyl-CoA + Enzyme N6-(dihydrolipoyl)lysine <=> CoA + Enzyme N6-(S-propyldihydrolipoyl)lysine (R10998, EC 2.3.1.168). Catalysed by 2-oxoisovalerate dehydrogenase E2 component (dihydrolipoyl transacylase): KTR40_06610, KTR40_14390, KTR40_18410.
- Enzyme N6-(dihydrolipoyl)lysine => Enzyme N6-(lipoyl)lysine. Enzyme N6-(dihydrolipoyl)lysine + NAD+ <=> Enzyme N6-(lipoyl)lysine + NADH + H+ (R07618, EC 1.8.1.4). Catalysed by dihydrolipoyl dehydrogenase: lpdA (KTR40_07720).
- Propanoate <=> Propanoyl phosphate. ATP + Propanoate <=> ADP + Propanoyl phosphate (R01353, EC 2.7.2.1). Catalysed by acetate kinase: KTR40_14955.
- beta-Alanine <=> 3-Oxopropanoate. beta-Alanine + 2-Oxoglutarate <=> 3-Oxopropanoate + L-Glutamate (R00908, EC 2.6.1.19). Catalysed by 4-aminobutyrate aminotransferase / (S)-3-amino-2-methylpropionate transaminase / 5-aminovalerate transaminase: gabT (KTR40_13910).
- Acetyl-CoA => Malonyl-CoA. ATP + Acetyl-CoA + HCO3- <=> ADP + Orthophosphate + Malonyl-CoA (R00742, EC 6.4.1.2). Catalysed by acetyl-CoA/propionyl-CoA/long-chain acyl-CoA carboxylase, biotin carboxylase, biotin carboxyl carrier protein: KTR40_00945, KTR40_06135.
- (S)-Methylmalonate semialdehyde => Propanoyl-CoA. (S)-Methylmalonate semialdehyde + CoA + NAD+ <=> Propanoyl-CoA + CO2 + NADH + H+ (R00935, EC 1.2.1.27). Catalysed by malonate-semialdehyde dehydrogenase (acetylating) / methylmalonate-semialdehyde dehydrogenase: KTR40_02590, KTR40_06385.
- Succinate <=> Succinyl-CoA. ATP + Succinate + CoA <=> ADP + Orthophosphate + Succinyl-CoA (R00405, EC 6.2.1.5). Catalysed by succinyl-CoA synthetase alpha subunit: sucD (KTR40_04050); succinyl-CoA synthetase beta subunit: sucC (KTR40_04045).
- 2-Hydroxybutanoic acid <=> 2-Oxobutanoate. 2-Hydroxybutanoic acid + NAD+ <=> 2-Oxobutanoate + NADH + H+ (R01000, EC 1.1.1.27). Catalysed by L-lactate dehydrogenase: KTR40_18200.

Modules complete in this genome:
- Methylcitrate cycle (M00982)
